De Novo Triacylglycerol Biosynthesis TG(i-22:0/i-24:0/17:0) (SMP0042427, PW043331)

Organism: Homo sapiens
Category: Metabolic

Description
A triglyceride (TG, triacylglycerol, TAG, or triacylglyceride) is an ester derived from glycerol and three fatty acids. Triglycerides are the main constituents of body fat in humans and other animals, as well as vegetable fat. They are also present in the blood to enable the bidirectional transference of adipose fat and blood glucose from the liver, and are a major component of human skin oils. (Wikipedia) De novo biosynthesis of triglycerides is also known as the phosphatidic acid pathway, and it is mainly associated with the liver and adipose tissue. All membrane-localized enzymes are coloured dark green in the image. First, dihydroxyacetone phosphate (or glycerone phosphate) from glycolysis is used by the cytosolic enzyme glycerol-3-phosphate dehydrogenase [NAD(+)] to synthesize sn-glycerol 3-phosphate. Second, the mitochondrial outer membrane enzyme glycerol-3-phosphate acyltransferase esterifies an acyl-group to the sn-1 position of sn-glycerol 3-phosphate to form 1-acyl-sn-glycerol 3-phosphate (lysophosphatidic acid or LPA). The next three steps are localized to the endoplasmic reticulum membrane. The enzyme 1-acyl-sn-glycerol-3-phosphate acyltransferase converts LPA into phosphatidic acid (1,2-diacyl-sn-glycerol 3-phosphate) by esterifying an acyl-group to the sn-2 position of the glycerol backbone. Next, magnesium-dependent phosphatidate phosphatase catalyzes the conversion of phosphatidic acid into diacylglycerol. Last, the enzyme diacylglycerol O-acyltransferase synthesizes triacylglycerol from diacylglycerol and a fatty acyl-CoA.

Proteins
Glycerol-3-phosphate acyltransferase 1, mitochondrial (GPAM, Q9HCL2); Glycerol-3-phosphate dehydrogenase [NAD(+)], cytoplasmic (GPD1, P21695); 1-acyl-sn-glycerol-3-phosphate acyltransferase alpha (AGPAT1, Q99943); Diacylglycerol O-acyltransferase 1 (DGAT1, O75907); Phosphatidate phosphatase LPIN1 (LPIN1, Q14693)

Metabolites
Coenzyme A; DG(i-22:0/i-24:0/0:0); Dihydroxyacetone phosphate; Glycerol 3-phosphate; Heptadecanoyl-CoA; Hydrogen Ion; Isodocosanoyl-CoA; Isotetracosanoyl-CoA; LPA(i-22:0/0:0); NAD; NADH; PA(i-22:0/i-24:0); Phosphate; TG(i-22:0/i-24:0/17:0); Water

Reactions
1. NADH + Dihydroxyacetone phosphate + Hydrogen Ion => NAD + Glycerol 3-phosphate; enzyme: Glycerol-3-phosphate dehydrogenase [NAD(+)], cytoplasmic (GPD1)
2. Isodocosanoyl-CoA + Glycerol 3-phosphate => Coenzyme A + LPA(i-22:0/0:0); enzyme: Glycerol-3-phosphate acyltransferase 1, mitochondrial (GPAM)
3. Isotetracosanoyl-CoA + LPA(i-22:0/0:0) => Coenzyme A + PA(i-22:0/i-24:0); enzyme: 1-acyl-sn-glycerol-3-phosphate acyltransferase alpha (AGPAT1)
4. Water + PA(i-22:0/i-24:0) => DG(i-22:0/i-24:0/0:0) + Phosphate; enzyme: Phosphatidate phosphatase LPIN1 (LPIN1)
5. Heptadecanoyl-CoA + DG(i-22:0/i-24:0/0:0) => Coenzyme A + TG(i-22:0/i-24:0/17:0); enzyme: Diacylglycerol O-acyltransferase 1 (DGAT1)

Linked pathways
Glycolysis via Dihydroxyacetone phosphate

References
PMID 18238778, PMID 21873652, PMID 16214399, PMID 8944226, PMID 24549054, PMID 7772607, PMID 14702039, PMID 17974005